AGORA 1.03 Paenibacillus barengoltzii G22: Nucleotide salvage pathway
Organism: Paenibacillus barengoltzii G22
4 reactions and 4 genes.

1. Adenine Phosphoribosyltransferase, EC 2.4.2.7, 2.4.2.8
   Adenine + 5-Phospho-alpha-D-ribose 1-diphosphate => AMP + Diphosphate  (cytosol)
   Genes: g.31355.CDS.890

2. Guanine Phosphoribosyltransferase, EC 2.4.2.22, 2.4.2.7, 2.4.2.8
   Guanine + 5-Phospho-alpha-D-ribose 1-diphosphate => GMP + Diphosphate  (cytosol)
   Genes: g.31355.CDS.4044

3. Hypoxanthine Phosphoribosyltransferase (Hypoxanthine), EC 2.4.2.8
   Hypoxanthine + 5-Phospho-alpha-D-ribose 1-diphosphate => IMP + Diphosphate  (cytosol)
   Genes: g.31355.CDS.4044

4. uracil phosphoribosyltransferase, EC 2.4.2.9
   5-Phospho-alpha-D-ribose 1-diphosphate + uracil => Diphosphate + UMP  (cytosol)
   Genes: (g.31355.CDS.3741 or g.31355.CDS.263) and g.31355.CDS.263